L-isoleucine biosynthesis I (from threonine) in an organism or community that the file does not name
Subsystem of filtered-Reactions.tbl (DriesClose/Validation-PaRMMoSaHN), a genome-scale metabolic model of an organism or community that the file does not name. It holds 23 reactions and 14 genes.

- L-Serine -> Pyruvate + NH3 in the cytosol. L-serine ammonia-lyase (EC 4.3.1.19, 4.2.1.16), encoded by KDHFCO_09000 and KDHFCO_09005.
- H+ + 2 Pyruvate -> CO2 + ALCTT in the cytosol. pyruvate:pyruvate acetaldehydetransferase (decarboxylating) (EC 2.2.1.6, 4.1.3.18), encoded by KDHFCO_06685 and (KDHFCO_06690 or KDHFCO_06850 or KDHFCO_12040).
- ALCTT + TPP <-> Pyruvate + 2-Hydroxyethyl-ThPP in the cytosol. 2-Acetolactate pyruvate-lyase (carboxylating) (EC 2.2.1.6, 4.1.3.18), encoded by KDHFCO_06685 and (KDHFCO_06690 or KDHFCO_06850 or KDHFCO_12040).
- H+ + Pyruvate + TPP -> CO2 + 2-Hydroxyethyl-ThPP in the cytosol. pyruvate:thiamin diphosphate acetaldehydetransferase (decarboxylating) (EC 2.2.1.6, 4.1.3.18), encoded by KDHFCO_00395 and (KDHFCO_00400 or KDHFCO_06685) and (KDHFCO_06690 or KDHFCO_06850 or KDHFCO_12040).
- 2-Hydroxyethyl-ThPP + 2-Oxobutyrate <-> TPP + 2-Aceto-2-hydroxybutanoate in the cytosol. (S)-2-Aceto-2-hydroxybutanoate pyruvate-lyase (carboxylating) (EC 2.2.1.6, 4.1.3.18), encoded by KDHFCO_06685 and (KDHFCO_06690 or KDHFCO_06850 or KDHFCO_12040).
- TPP + (2S)-2-hydroxy-2-methyl-3-oxobutanoate <-> Pyruvate + 2-Hydroxyethyl-ThPP in the cytosol. (S)-2-Acetolactate pyruvate-lyase (carboxylating) (EC 2.2.1.6, 4.1.3.18), encoded by KDHFCO_06685 and (KDHFCO_06690 or KDHFCO_06850 or KDHFCO_12040).
- H+ + Pyruvate + 2-Oxobutyrate -> CO2 + 2-Aceto-2-hydroxybutanoate in the cytosol. pyruvate:2-oxobutanoate acetaldehydetransferase (decarboxylating) (EC 2.2.1.6, 4.1.3.18), encoded by KDHFCO_06685 and (KDHFCO_06690 or KDHFCO_06850 or KDHFCO_12040).
- 2-Aceto-2-hydroxybutanoate <-> (R)-3-Hydroxy-3-methyl-2-oxopentanoate in the cytosol. (S)-2-Aceto-2-hydroxybutanoate:NADP+ oxidoreductase (isomerizing) (EC 1.1.1.86, 1.1.1.89), encoded by KDHFCO_06680 or KDHFCO_06730 or KDHFCO_06735.
- NADP + 2,3-Dihydroxy-3-methylvalerate <-> H+ + NADPH + (R)-3-Hydroxy-3-methyl-2-oxopentanoate in the cytosol. (R)-2,3-Dihydroxy-3-methylpentanoate:NADP+ oxidoreductase (isomerizing) (EC 1.1.1.86, 1.1.1.89), encoded by KDHFCO_06680 or KDHFCO_06730 or KDHFCO_06735.
- H+ + NADPH + 2-Aceto-2-hydroxybutanoate <-> NADP + 2,3-Dihydroxy-3-methylvalerate in the cytosol. ketol-acid reductoisomerase (2-Acetolactate) (EC 1.1.1.86, 1.1.1.89), encoded by KDHFCO_06680 or KDHFCO_06730 or KDHFCO_06735.
- 2,3-Dihydroxy-3-methylvalerate -> H2O + 3MOP in the cytosol. (R)-2,3-Dihydroxy-3-methylpentanoate hydro-lyase (EC 4.2.1.9), encoded by KDHFCO_06695.
- 2-Oxoglutarate + L-Isoleucine <-> L-Glutamate + 3MOP in the cytosol. L-Isoleucine:2-oxoglutarate aminotransferase (EC 2.6.1.42), encoded by KDHFCO_06155.
- 2-Oxoglutarate + L-Leucine <-> L-Glutamate + 4MOP in the cytosol. L-Leucine:2-oxoglutarate aminotransferase (EC 2.6.1.42), encoded by KDHFCO_06155.
- 2-Oxoglutarate + L-Valine <-> L-Glutamate + 3-Methyl-2-oxobutanoate in the cytosol. L-Valine:2-oxoglutarate aminotransferase (EC 2.6.1.42), encoded by KDHFCO_06155.
- 2,3-Dihydroxy-3-methylvalerate -> H2O + (R)-2-Oxo-3-methylpentanoate in the cytosol. dihydroxy-acid dehydratase (2,3-dihydroxy-3-methylpentanoate) (EC 4.2.1.9), encoded by KDHFCO_06695.
- H+ + 2 Pyruvate -> CO2 + (2S)-2-hydroxy-2-methyl-3-oxobutanoate in the cytosol. pyruvate:pyruvate acetaldehydetransferase (decarboxylating) (EC 2.2.1.6, 4.1.3.18), encoded by KDHFCO_06685 and (KDHFCO_06690 or KDHFCO_06850 or KDHFCO_12040).
- NADP + (2R)-2,3-dihydroxy-3-methylbutanoate <-> H+ + NADPH + (2S)-2-hydroxy-2-methyl-3-oxobutanoate in the cytosol. (R)-2,3-Dihydroxy-3-methylbutanoate:NADP+ oxidoreductase (isomerizing) (EC 1.1.1.86, 1.1.1.89), encoded by KDHFCO_06680 or KDHFCO_06730 or KDHFCO_06735.
- (2S)-2-hydroxy-2-methyl-3-oxobutanoate <-> 2-Oxo-3-hydroxyisovalerate in the cytosol. (S)-2-Acetolactate methylmutase (EC 1.1.1.86, 1.1.1.89), encoded by KDHFCO_06680 or KDHFCO_06730 or KDHFCO_06735.
- NADP + 2,3-Dihydroxy-isovalerate <-> H+ + NADPH + 2-Oxo-3-hydroxyisovalerate in the cytosol. (R)-2,3-Dihydroxy-3-methylbutanoate:NADP+ oxidoreductase (isomerizing) (EC 1.1.1.86, 1.1.1.89), encoded by KDHFCO_06680 or KDHFCO_06730 or KDHFCO_06735.
- H+ + ALCTT + NADPH -> NADP + 2,3-Dihydroxy-isovalerate in the cytosol. 2,3-Dihydroxy-3-methylbutanoate:NADP+ oxidoreductase (isomerizing) (EC 1.1.1.86, 1.1.1.89), encoded by KDHFCO_06680 or KDHFCO_06730 or KDHFCO_06735.
- 2,3-Dihydroxy-isovalerate -> H2O + 3-Methyl-2-oxobutanoate in the cytosol. 2,3-Dihydroxy-3-methylbutanoate hydro-lyase (EC 4.2.1.9), encoded by KDHFCO_06695.
- L-Threonine -> NH3 + 2-Oxobutyrate in the cytosol. L-threonine ammonia-lyase (2-oxobutanoate-forming) (EC 4.3.1.19, 4.2.1.16), encoded by KDHFCO_06675.
- (2R)-2,3-dihydroxy-3-methylbutanoate -> H2O + 3-Methyl-2-oxobutanoate in the cytosol. (R)-2,3-Dihydroxy-3-methylbutanoate hydro-lyase (EC 4.2.1.9), encoded by KDHFCO_06695.

Genes: KDHFCO_06685, KDHFCO_06690, KDHFCO_06850, KDHFCO_12040, KDHFCO_00395, KDHFCO_00400, KDHFCO_09000, KDHFCO_09005, KDHFCO_06675, KDHFCO_06155, KDHFCO_06695, KDHFCO_06680, KDHFCO_06730, KDHFCO_06735